A KEGG organism pathway
Organism: Asaia platycodi JCM 25414
Genes are placed on KEGG's reference pathway by orthology. The organism may not use every step.
Only part of this genome's gene assignments is listed here.

[Reaction sequence 1 (genes listed for only part of it)]
Step 1: beta-D-Glucose 6-phosphate <=> D-Glucono-1,5-lactone 6-phosphate. Reaction R02736 or R10907.
Step 2: D-Glucono-1,5-lactone 6-phosphate <=> 6-Phospho-D-gluconate. Reaction R02035.
Step 3: 6-Phospho-D-gluconate <=> D-Ribulose 5-phosphate. 6-Phospho-D-gluconate + NADP+ <=> D-Ribulose 5-phosphate + CO2 + NADPH + H+ (R01528, EC 1.1.1.44). Catalysed by 6-phosphogluconate dehydrogenase: gnd (JCM25414A_28110). Alternatively: 6-Phospho-D-gluconate + NAD+ <=> D-Ribulose 5-phosphate + CO2 + NADH + H+ (R10221, EC 1.1.1.343). Catalysed by 6-phosphogluconate dehydrogenase: gnd.

[Further reactions]
* Acetyl-CoA <=> Malonyl-CoA. ATP + Acetyl-CoA + HCO3- <=> ADP + Orthophosphate + Malonyl-CoA (R00742, EC 6.4.1.2). Catalysed by acetyl-CoA carboxylase, biotin carboxylase subunit: accC (JCM25414A_01540).
* Fumarate <=> (S)-Malate. (S)-Malate <=> Fumarate + H2O (R01082, EC 4.2.1.2). Catalysed by fumarate hydratase, class II: fumC (JCM25414A_01630).
* 2-Oxoglutarate <=> L-Glutamate. L-Glutamate + NADP+ + H2O <=> 2-Oxoglutarate + Ammonia + NADPH + H+ (R00248, EC 1.4.1.13). Catalysed by glutamate synthase (NADPH) large chain: gltB (JCM25414A_27310).
* Sulfate <=> Adenylyl sulfate. ATP + Sulfate <=> Diphosphate + Adenylyl sulfate (R00529, EC 2.7.7.4). Catalysed by sulfate adenylyltransferase subunit 2: JCM25414A_02150.
* Pyruvate <=> Phosphoenolpyruvate. ATP + Pyruvate <=> ADP + Phosphoenolpyruvate (R00200, EC 2.7.1.40). Catalysed by pyruvate kinase: pyk (JCM25414A_06440).
* L-Glutamate <=> L-Glutamine. 2 L-Glutamate + NADP+ <=> L-Glutamine + 2-Oxoglutarate + NADPH + H+ (R00114, EC 1.4.1.13). Catalysed by glutamate synthase (NADPH) large chain: gltB.
* L-Glutamate <=> L-Glutamyl-tRNA(Glu). tRNA(Glu) + L-Glutamate + ATP <=> L-Glutamyl-tRNA(Glu) + Diphosphate + AMP (R05578, EC 6.1.1.17). Catalysed by glutamyl-tRNA synthetase: gltX_1 (JCM25414A_05300).
* Urate <=> 5-Hydroxyisourate. Urate + NADH + H+ + Oxygen <=> 5-Hydroxyisourate + NAD+ + H2O (R09514, EC 1.14.13.113). Catalysed by FAD-dependent urate hydroxylase: hpyO (JCM25414A_25910).
* D-Glucose 1-phosphate <=> alpha-D-Glucose 6-phosphate (R00959, EC 5.4.2.2). Catalysed by phosphoglucomutase: pgm (JCM25414A_10020).
* 2-Deoxy-5-keto-D-gluconic acid <=> 2-Deoxy-5-keto-D-gluconic acid 6-phosphate. 2-Deoxy-5-keto-D-gluconic acid + ATP <=> 2-Deoxy-5-keto-D-gluconic acid 6-phosphate + ADP (R05661, EC 2.7.1.92). Catalysed by 5-dehydro-2-deoxygluconokinase: iolC (JCM25414A_11850).
* 2,3,4,5-Tetrahydrodipicolinate <=> (2S,4S)-4-Hydroxy-2,3,4,5-tetrahydrodipicolinate. 2,3,4,5-Tetrahydrodipicolinate + NAD+ + H2O <=> (2S,4S)-4-Hydroxy-2,3,4,5-tetrahydrodipicolinate + NADH + H+ (R04198, EC 1.17.1.8). Catalysed by 4-hydroxy-tetrahydrodipicolinate reductase: dapB (JCM25414A_08510).
* 2,3,4,5-Tetrahydrodipicolinate <=> (2S,4S)-4-Hydroxy-2,3,4,5-tetrahydrodipicolinate. 2,3,4,5-Tetrahydrodipicolinate + NADP+ + H2O <=> (2S,4S)-4-Hydroxy-2,3,4,5-tetrahydrodipicolinate + NADPH + H+ (R04199, EC 1.17.1.8). Catalysed by 4-hydroxy-tetrahydrodipicolinate reductase: dapB.
* 2,3,4,5-Tetrahydrodipicolinate <=> N-Succinyl-2-L-amino-6-oxoheptanedioate. Succinyl-CoA + 2,3,4,5-Tetrahydrodipicolinate + H2O <=> CoA + N-Succinyl-2-L-amino-6-oxoheptanedioate (R04365, EC 2.3.1.117). Catalysed by 2,3,4,5-tetrahydropyridine-2,6-dicarboxylate N-succinyltransferase: dapD (JCM25414A_27490).

Name of this pathway: Microbial metabolism in diverse environments - Asaia platycodi JCM 25414
KEGG pathway aply01120
Class: Pathway map
